Aromatic Compounds Degradation, B Ketoadipate pathway in an organism or community that the file does not name
Subsystem of SRR9274579.asm1 (Gibbons-Lab/2021_microbiome_course_data), a genome-scale metabolic model of an organism or community that the file does not name. It holds 5 reactions and 1 gene.
The model file names no subsystems; reactions are grouped by the subsystem or pathway that their identifiers have in BiGG, VMH, KEGG or MetaCyc, so a group may be only a fragment of its pathway.

1. Dehydroshikimate dehydratase (DHSKDH), EC 4.2.1.118
   3-Dehydroshikimate -> 3,4-Dihydroxybenzoate + H2O  (cytosol)

2. Protocatechuate 3 4 dioxygenase (PCADYOX), EC 1.13.11.3
   3,4-Dihydroxybenzoate + O2 -> Cis,cis-Butadiene-1,2,4-tricarboxylate + 2 H+  (cytosol)

3. 3 carboxy cis cis muconate cycloisomerase (MUCCY_kt), EC 5.5.1.2
   Cis,cis-Butadiene-1,2,4-tricarboxylate + H+ -> 4-Carboxymuconolactone  (cytosol)
   Genes: k141_1188_148

4. 3-oxoadipate enol-lactone hydrolase (OXOAEL), EC 3.1.1.24
   5-Oxo-4,5-dihydrofuran-2-acetate + H2O -> 3-Oxoadipate + H+  (cytosol)

5. 3-oxoadipate CoA-transferase (3OADPCOAT), EC 2.8.3.6
   3-Oxoadipate + Succinyl-CoA -> 3-Oxoadipyl-CoA + Succinate  (cytosol)